GCA_003315195.1 (dienerlab/2026_strain_course): UMP biosynthesis III
Organism: an organism or community that the file does not name
7 reactions and 4 genes.

1. hydrogen-carbonate:L-glutamine amido-ligase (ADP-forming, carbamate-phosphorylating), EC 6.3.5.5
   H2O + 2 ATP + L-Glutamine + H2CO3 -> Phosphate + 2 H+ + 2 ADP + L-Glutamate + Carbamoylphosphate  (cytosol)
   Genes: QNRV01000001_1_81 and QNRV01000001_1_82
   KEGG R00575; MetaNetX MNXR96485

2. Carbamoyl-phosphate:L-aspartate carbamoyltransferase, EC 2.1.3.2
   Carbamoylphosphate + L-Aspartate <-> Phosphate + H+ + N-Carbamoyl-L-aspartate  (cytosol)
   KEGG R01397; MetaNetX MNXR96080

3. (S)-Dihydroorotate amidohydrolase, EC 3.5.2.3
   H2O + S-Dihydroorotate <-> H+ + N-Carbamoyl-L-aspartate  (cytosol)
   KEGG R01993; MetaNetX MNXR97428

4. Orotidine-5'-phosphate:diphosphate phospho-alpha-D-ribosyl-transferase, EC 2.4.2.10
   PRPP + Orotate -> PPi + H+ + Orotidylic acid  (cytosol)
   Genes: QNRV01000002_1_35
   KEGG R01870; MetaNetX MNXR102231

5. orotidine-5'-phosphate carboxy-lyase (UMP-forming), EC 4.1.1.23
   H+ + Orotidylic acid -> CO2 + UMP  (cytosol)
   Genes: QNRV01000003_1_113
   KEGG R00965; MetaNetX MNXR102190

6. rxn07456, EC 6.3.5.5
   NH3 + 2 ATP + H2CO3 -> Phosphate + 2 H+ + 2 ADP + Carbamoylphosphate  (cytosol)
   Genes: QNRV01000001_1_81 and QNRV01000001_1_82
   KEGG R07641; MetaNetX MNXR96486

7. 5-fluorouridine monophosphate:diphosphate phospho-alpha-D-ribosyl-transferase, EC 2.4.2.10
   PRPP + 5-FU -> PPi + 5-Fluorouridine monophosphate  (cytosol)
   Genes: QNRV01000002_1_35
   KEGG R08231; MetaNetX MNXR95071